One subsystem of EMBL GEMs Blautia obeum 2789STDY5608838, a genome-scale metabolic model of Blautia obeum 2789STDY5608838: 3 reactions.
The model file names no subsystems; reactions are grouped by the subsystem or pathway that their identifiers have in BiGG, VMH, KEGG or MetaCyc, so a group may be only a fragment of its pathway.

1. Aminoacetaldehyde oxidation
   Aminoacetaldehyde + H2O + NAD+ → Glycine + 2 H+ + NADH  (cytosol)

2. PAPSSH, EC 3.6.2.2
   H2O + 3'-Phosphoadenylyl sulfate → 2 H+ + Adenosine 3',5'-bisphosphate + Sulfate  (cytosol)

3. Thiosulfate Reductase, EC 2.8.1.3
   2 Reduced glutathione + Thiosulfate ⇌ Oxidized glutathione + Hydrogen sulfide + Sulfite  (cytosol)

Subsystem: Sulfur metabolism